Pathway: Microbial metabolism in diverse environments - Chlorobium chlorochromatii
KEGG pathway cch01120
Organism: Chlorobium chlorochromatii (Prokaryotes > Bacteria > Chlorobiota > Chlorobium)
Genes are placed on KEGG's reference pathway by orthology. The organism may not use every step.
Class: Pathway map

Pentose phosphate pathway (Pentose phosphate cycle) (module M00004, complete in this genome):
1. beta-D-Glucose 6-phosphate <=> D-Glucono-1,5-lactone 6-phosphate. beta-D-Glucose 6-phosphate + NADP+ <=> D-Glucono-1,5-lactone 6-phosphate + NADPH + H+ (R02736, EC 1.1.1.363, 1.1.1.49). Catalysed by glucose-6-phosphate 1-dehydrogenase: Cag_1668. Alternatively: beta-D-Glucose 6-phosphate + NAD+ <=> D-Glucono-1,5-lactone 6-phosphate + NADH + H+ (R10907, EC 1.1.1.363). Catalysed by glucose-6-phosphate 1-dehydrogenase: Cag_1668.
2. D-Glucono-1,5-lactone 6-phosphate <=> 6-Phospho-D-gluconate. D-Glucono-1,5-lactone 6-phosphate + H2O <=> 6-Phospho-D-gluconate (R02035, EC 3.1.1.31). Catalysed by 6-phosphogluconolactonase: Cag_1793.
3. 6-Phospho-D-gluconate <=> D-Ribulose 5-phosphate. 6-Phospho-D-gluconate + NADP+ <=> D-Ribulose 5-phosphate + CO2 + NADPH + H+ (R01528, EC 1.1.1.44). Catalysed by 6-phosphogluconate dehydrogenase: Cag_1669. Alternatively: 6-Phospho-D-gluconate + NAD+ <=> D-Ribulose 5-phosphate + CO2 + NADH + H+ (R10221, EC 1.1.1.343). Catalysed by 6-phosphogluconate dehydrogenase: Cag_1669.
4. D-Ribulose 5-phosphate <=> D-Xylulose 5-phosphate (R01529, EC 5.1.3.1). Catalysed by ribulose-phosphate 3-epimerase: Cag_0175.
5. From the product of step 3: D-Ribulose 5-phosphate <=> D-Ribose 5-phosphate. D-Ribose 5-phosphate <=> D-Ribulose 5-phosphate (R01056, EC 5.3.1.6). Catalysed by ribose 5-phosphate isomerase B: Cag_0901.
6. D-Ribose 5-phosphate + D-Xylulose 5-phosphate <=> Sedoheptulose 7-phosphate + D-Glyceraldehyde 3-phosphate. Sedoheptulose 7-phosphate + D-Glyceraldehyde 3-phosphate <=> D-Ribose 5-phosphate + D-Xylulose 5-phosphate (R01641, EC 2.2.1.1). Catalysed by transketolase: Cag_1192, Cag_1437.
7. Sedoheptulose 7-phosphate + D-Glyceraldehyde 3-phosphate <=> D-Erythrose 4-phosphate + D-Fructose 6-phosphate (R08575, EC 2.2.1.2). Catalysed by transaldolase: Cag_0074.
8. D-Erythrose 4-phosphate + D-Xylulose 5-phosphate <=> D-Fructose 6-phosphate + D-Glyceraldehyde 3-phosphate. D-Fructose 6-phosphate + D-Glyceraldehyde 3-phosphate <=> D-Erythrose 4-phosphate + D-Xylulose 5-phosphate (R01067, EC 2.2.1.1). Catalysed by transketolase: Cag_1192, Cag_1437.
9. D-Fructose 6-phosphate <=> alpha-D-Glucose 6-phosphate. alpha-D-Glucose 6-phosphate <=> D-Fructose 6-phosphate (R13199, EC 5.3.1.9). Catalysed by glucose-6-phosphate isomerase: Cag_0612.
10. alpha-D-Glucose 6-phosphate <=> beta-D-Glucose 6-phosphate (R02739, EC 5.3.1.9). Catalysed by glucose-6-phosphate isomerase: Cag_0612.

Reductive citrate cycle (Arnon-Buchanan cycle) (module M00173, partly present):
1. Acetyl-CoA <=> Pyruvate. 2 Reduced ferredoxin + Acetyl-CoA + CO2 + 2 H+ <=> 2 Oxidized ferredoxin + Pyruvate + CoA (R01196, EC 1.2.7.1, 1.2.7.11). Catalysed by 2-oxoglutarate/2-oxoacid ferredoxin oxidoreductase subunit alpha: Cag_0366; 2-oxoglutarate/2-oxoacid ferredoxin oxidoreductase subunit beta: Cag_0365; pyruvate-ferredoxin/flavodoxin oxidoreductase: Cag_1730. Alternatively: Pyruvate + CoA + Oxidized flavodoxin <=> Acetyl-CoA + CO2 + Reduced flavodoxin (R10866, EC 1.2.8.1). Catalysed by pyruvate-ferredoxin/flavodoxin oxidoreductase: Cag_1730.
2. Pyruvate <=> Phosphoenolpyruvate. ATP + Pyruvate + Orthophosphate <=> AMP + Phosphoenolpyruvate + Diphosphate (R00206, EC 2.7.9.1). Catalysed by pyruvate, orthophosphate dikinase: Cag_0155.
3. Phosphoenolpyruvate <=> Oxaloacetate. Reaction R00345. No gene is listed for this step.
  Alternative to steps 2-3: Pyruvate <=> Oxaloacetate. ATP + Pyruvate + HCO3- <=> ADP + Orthophosphate + Oxaloacetate (R00344, EC 6.4.1.1). Catalysed by pyruvate carboxylase subunit B: Cag_0859.
4. Oxaloacetate <=> (S)-Malate. (S)-Malate + NAD+ <=> Oxaloacetate + NADH + H+ (R00342, EC 1.1.1.37). Catalysed by malate dehydrogenase: Cag_0862.
5. (S)-Malate <=> Fumarate. (S)-Malate <=> Fumarate + H2O (R01082, EC 4.2.1.2). Catalysed by fumarate hydratase, class I: Cag_0860.
6. Fumarate <=> Succinate. Quinone + Succinate <=> Hydroquinone + Fumarate (R02164, EC 1.3.5.1). Catalysed by succinate dehydrogenase flavoprotein subunit: Cag_0127, Cag_1934; succinate dehydrogenase iron-sulfur subunit: Cag_0128, Cag_1933; succinate dehydrogenase cytochrome b subunit: Cag_0129, Cag_1935.
7. Succinate <=> Succinyl-CoA. ATP + Succinate + CoA <=> ADP + Orthophosphate + Succinyl-CoA (R00405, EC 6.2.1.5). Catalysed by succinyl-CoA synthetase alpha subunit: Cag_0466; succinyl-CoA synthetase beta subunit: Cag_0338.
8. Succinyl-CoA <=> 2-Oxoglutarate. 2 Reduced ferredoxin + Succinyl-CoA + CO2 + 2 H+ <=> 2 Oxidized ferredoxin + 2-Oxoglutarate + CoA (R01197, EC 1.2.7.11, 1.2.7.3). Catalysed by 2-oxoglutarate/2-oxoacid ferredoxin oxidoreductase subunit alpha: Cag_0366; 2-oxoglutarate/2-oxoacid ferredoxin oxidoreductase subunit beta: Cag_0365.
9. 2-Oxoglutarate <=> Isocitrate. Isocitrate + NADP+ <=> 2-Oxoglutarate + CO2 + NADPH + H+ (R00267, EC 1.1.1.42). Catalysed by isocitrate dehydrogenase: Cag_1410.
10. Isocitrate <=> cis-Aconitate. Isocitrate <=> cis-Aconitate + H2O (R01900, EC 4.2.1.3). Catalysed by aconitate hydratase 2 / 2-methylisocitrate dehydratase: Cag_1286.
11. cis-Aconitate <=> Citrate. Citrate <=> cis-Aconitate + H2O (R01325, EC 4.2.1.3). Catalysed by aconitate hydratase 2 / 2-methylisocitrate dehydratase: Cag_1286.
12. Citrate <=> (3S)-Citryl-CoA. Reaction R01322. No gene is listed for this step.
13. (3S)-Citryl-CoA <=> Oxaloacetate + Acetyl-CoA. Reaction R00354. No gene is listed for this step.
  Alternative to steps 12-13: Citrate <=> Acetyl-CoA. ATP + Citrate + CoA <=> ADP + Orthophosphate + Acetyl-CoA + Oxaloacetate (R00352, EC 2.3.3.8). Catalysed by ATP-citrate lyase alpha-subunit: Cag_0797; ATP-citrate lyase beta-subunit: Cag_0796.

Reductive pentose phosphate cycle (Calvin cycle) (module M00165, partly present):
1. CO2 + D-Ribulose 1,5-bisphosphate <=> 3-Phospho-D-glycerate. D-Ribulose 1,5-bisphosphate + CO2 + H2O <=> 2 3-Phospho-D-glycerate (R00024, EC 4.1.1.39). Catalysed by ribulose-bisphosphate carboxylase large chain: Cag_1640.
2. 3-Phospho-D-glycerate <=> 3-Phospho-D-glyceroyl phosphate. ATP + 3-Phospho-D-glycerate <=> ADP + 3-Phospho-D-glyceroyl phosphate (R01512, EC 2.7.2.3). Catalysed by phosphoglycerate kinase: Cag_0044.
3. 3-Phospho-D-glyceroyl phosphate <=> D-Glyceraldehyde 3-phosphate. D-Glyceraldehyde 3-phosphate + Orthophosphate + NAD+ <=> 3-Phospho-D-glyceroyl phosphate + NADH + H+ (R01061, EC 1.2.1.12). Catalysed by glyceraldehyde 3-phosphate dehydrogenase (phosphorylating): Cag_1420.
4. D-Glyceraldehyde 3-phosphate <=> Glycerone phosphate (R01015, EC 5.3.1.1). Catalysed by triosephosphate isomerase (TIM): Cag_0497.
5. D-Glyceraldehyde 3-phosphate + Glycerone phosphate <=> D-Fructose 1,6-bisphosphate. D-Fructose 1,6-bisphosphate <=> Glycerone phosphate + D-Glyceraldehyde 3-phosphate (R01068, EC 4.1.2.13). Catalysed by fructose-bisphosphate aldolase, class II: Cag_0728.
6. D-Fructose 1,6-bisphosphate <=> D-Fructose 6-phosphate. D-Fructose 1,6-bisphosphate + H2O <=> D-Fructose 6-phosphate + Orthophosphate (R00762, EC 3.1.3.11). Catalysed by fructose-1,6-bisphosphatase I: Cag_0602.
7. D-Fructose 6-phosphate + D-Glyceraldehyde 3-phosphate <=> D-Erythrose 4-phosphate + D-Xylulose 5-phosphate. Reaction R01067 (Cag_1192, Cag_1437), as in step 8 of module M00004.
8. D-Erythrose 4-phosphate + Glycerone phosphate <=> Sedoheptulose 1,7-bisphosphate. Sedoheptulose 1,7-bisphosphate <=> Glycerone phosphate + D-Erythrose 4-phosphate (R01829, EC 4.1.2.13). Catalysed by fructose-bisphosphate aldolase, class II: Cag_0728.
9. From the product of step 7: D-Erythrose 4-phosphate + D-Fructose 6-phosphate <=> Sedoheptulose 7-phosphate + D-Glyceraldehyde 3-phosphate. Reaction R08575 (Cag_0074), as in step 7 of module M00004.
10. From the product of step 8: Sedoheptulose 1,7-bisphosphate <=> Sedoheptulose 7-phosphate. Reaction R01845. No gene is listed for this step.
11. Sedoheptulose 7-phosphate + D-Glyceraldehyde 3-phosphate <=> D-Ribose 5-phosphate + D-Xylulose 5-phosphate. Reaction R01641 (Cag_1192, Cag_1437), as in step 6 of module M00004.
12. D-Ribose 5-phosphate <=> D-Ribulose 5-phosphate. Reaction R01056 (Cag_0901), as in step 5 of module M00004.
13. From the product of step 11: D-Xylulose 5-phosphate <=> D-Ribulose 5-phosphate. Reaction R01529 (Cag_0175), as in step 4 of module M00004.
14. D-Ribulose 5-phosphate <=> D-Ribulose 1,5-bisphosphate. Reaction R01523. No gene is listed for this step.

Dissimilatory sulfate reduction, sulfate => H2S (module M00596, partly present):
1. Sulfate <=> Adenylyl sulfate. ATP + Sulfate <=> Diphosphate + Adenylyl sulfate (R00529, EC 2.7.7.4). Catalysed by sulfate adenylyltransferase: Cag_1587.
2. Adenylyl sulfate <=> Sulfite. AMP + Sulfite + FAD <=> Adenylyl sulfate + FADH2 (R08553, EC 1.8.99.2). Catalysed by adenylylsulfate reductase, subunit A: Cag_1585; adenylylsulfate reductase, subunit B: Cag_1586.
3. Sulfite <=> Protein-trisulfide. Protein-trisulfide + NAD+ + 3 H2O <=> Protein dithiol + Sulfite + NADH + H+ (R00861, EC 1.8.1.22). Catalysed by dissimilatory sulfite reductase alpha subunit: Cag_1956; dissimilatory sulfite reductase beta subunit: Cag_1955; dissimilatory sulfite reductase flavoprotein subunit: Cag_1954.
4. Protein-trisulfide <=> Hydrogen sulfide. Hydrogen sulfide + Protein dithiol + 2 p-Benzoquinone <=> Protein-trisulfide + 2 Hydroquinone (R13227, EC 1.8.5.10). Catalysed by [DsrC]-trisulfide reductase subunit M: Cag_1948; [DsrC]-trisulfide reductase subunit K: Cag_1947; [DsrC]-trisulfide reductase subunit O: Cag_1945.

Further reactions:
  Acetyl-CoA <=> Malonyl-CoA. ATP + Acetyl-CoA + HCO3- <=> ADP + Orthophosphate + Malonyl-CoA (R00742, EC 6.4.1.2). Catalysed by acetyl-CoA carboxylase, biotin carboxylase subunit: Cag_0359; acetyl-CoA carboxylase carboxyl transferase subunit alpha: Cag_0363; acetyl-CoA carboxylase carboxyl transferase subunit beta: Cag_0289; acetyl-CoA carboxylase biotin carboxyl carrier protein: Cag_0360.
  (S)-Methylmalonyl-CoA <=> (R)-Methylmalonyl-CoA. (R)-Methylmalonyl-CoA <=> (S)-Methylmalonyl-CoA (R02765, EC 5.1.99.1). Catalysed by methylmalonyl-CoA/ethylmalonyl-CoA epimerase: Cag_1126.
  (R)-Methylmalonyl-CoA <=> Succinyl-CoA (R00833, EC 5.4.99.2). Catalysed by methylmalonyl-CoA mutase: Cag_1222, Cag_1223.
  (2S)-Ethylmalonyl-CoA <=> (2R)-Ethylmalonyl-CoA (R09979, EC 5.1.99.1). Catalysed by methylmalonyl-CoA/ethylmalonyl-CoA epimerase: Cag_1126.
  Oxaloacetate + Acetyl-CoA <=> Citrate. Citrate + CoA <=> Acetyl-CoA + H2O + Oxaloacetate (R00351, EC 2.3.3.1). Catalysed by citrate synthase: Cag_0317.
  Isocitrate <=> Oxalosuccinate. Isocitrate + NADP+ <=> Oxalosuccinate + NADPH + H+ (R01899, EC 1.1.1.42). Catalysed by isocitrate dehydrogenase: Cag_1410.
  Oxalosuccinate <=> 2-Oxoglutarate. Oxalosuccinate <=> 2-Oxoglutarate + CO2 (R00268, EC 1.1.1.42). Catalysed by isocitrate dehydrogenase: Cag_1410.
  2-Oxoglutarate <=> L-Glutamate. L-Glutamate + NADP+ + H2O <=> 2-Oxoglutarate + Ammonia + NADPH + H+ (R00248, EC 1.4.1.13). Catalysed by glutamate synthase (NADPH) large chain: Cag_0186; glutamate synthase (NADPH) small chain: Cag_0185, Cag_0537, Cag_0580.
  5-Oxopentanoate <=> Glutarate. 5-Oxopentanoate + NAD+ + H2O <=> Glutarate + NADH + H+ (R02401, EC 1.2.1.20). Catalysed by succinate-semialdehyde dehydrogenase / glutarate-semialdehyde dehydrogenase: Cag_0330.
  Glycine <=> L-Serine. 5,10-Methylenetetrahydrofolate + Glycine + H2O <=> Tetrahydrofolate + L-Serine (R00945, EC 2.1.2.1). Catalysed by glycine hydroxymethyltransferase: Cag_1789.
  2-Phospho-D-glycerate <=> Phosphoenolpyruvate. 2-Phospho-D-glycerate <=> Phosphoenolpyruvate + H2O (R00658, EC 4.2.1.11). Catalysed by enolase 1/2/3: Cag_0347.
  Coenzyme M 7-mercaptoheptanoylthreonine-phosphate heterodisulfide <=> Coenzyme B + Coenzyme M. Coenzyme B + Coenzyme M + 2 Oxidized ferredoxin <=> Coenzyme M 7-mercaptoheptanoylthreonine-phosphate heterodisulfide + 2 Reduced ferredoxin + 2 H+ (R11931, EC 1.8.7.3). Catalysed by heterodisulfide reductase subunit A2: Cag_1029; heterodisulfide reductase subunit B2: Cag_1028.
  Coenzyme M 7-mercaptoheptanoylthreonine-phosphate heterodisulfide <=> Coenzyme B + Coenzyme M. Coenzyme B + Coenzyme M + 2 Coenzyme F420 + 2 Reduced ferredoxin + 2 H+ <=> Coenzyme M 7-mercaptoheptanoylthreonine-phosphate heterodisulfide + 2 Reduced coenzyme F420 + 2 Oxidized ferredoxin (R11928, EC 1.8.98.4). Catalysed by heterodisulfide reductase subunit A2: Cag_1029; heterodisulfide reductase subunit B2: Cag_1028.
  Coenzyme M 7-mercaptoheptanoylthreonine-phosphate heterodisulfide <=> Coenzyme B + Coenzyme M. Coenzyme B + Coenzyme M + 2 Reduced ferredoxin + 2 H+ <=> Coenzyme M 7-mercaptoheptanoylthreonine-phosphate heterodisulfide + 2 Oxidized ferredoxin + 2 Hydrogen (R11943, EC 1.8.98.5). Catalysed by heterodisulfide reductase subunit A2: Cag_1029; heterodisulfide reductase subunit B2: Cag_1028; F420-non-reducing hydrogenase iron-sulfur subunit: Cag_1030.
  Coenzyme M 7-mercaptoheptanoylthreonine-phosphate heterodisulfide <=> Coenzyme B + Coenzyme M. Coenzyme B + Coenzyme M + 2 Reduced ferredoxin + 2 CO2 + 2 H+ <=> Coenzyme M 7-mercaptoheptanoylthreonine-phosphate heterodisulfide + 2 Oxidized ferredoxin + 2 Formate (R11944, EC 1.8.98.6). Catalysed by heterodisulfide reductase subunit A2: Cag_1029; heterodisulfide reductase subunit B2: Cag_1028; F420-non-reducing hydrogenase iron-sulfur subunit: Cag_1030.
  Acetate <=> Acetyl-CoA. ATP + Acetate + CoA <=> AMP + Diphosphate + Acetyl-CoA (R00235, EC 6.2.1.1). Catalysed by acetyl-CoA synthetase: Cag_1685.
  10-Formyltetrahydrofolate <=> 5,10-Methenyltetrahydrofolate. 5,10-Methenyltetrahydrofolate + H2O <=> 10-Formyltetrahydrofolate + H+ (R01655, EC 3.5.4.9). Catalysed by methylenetetrahydrofolate dehydrogenase (NADP+) / methenyltetrahydrofolate cyclohydrolase: Cag_0779.
  5,10-Methenyltetrahydrofolate <=> 5,10-Methylenetetrahydrofolate. 5,10-Methylenetetrahydrofolate + NADP+ <=> 5,10-Methenyltetrahydrofolate + NADPH (R01220, EC 1.5.1.5). Catalysed by methylenetetrahydrofolate dehydrogenase (NADP+) / methenyltetrahydrofolate cyclohydrolase: Cag_0779.
  5,10-Methylenetetrahydrofolate <=> 5-Methyltetrahydrofolate. 5-Methyltetrahydrofolate + NAD+ <=> 5,10-Methylenetetrahydrofolate + NADH + H+ (R07168, EC 1.5.1.54). Catalysed by methylenetetrahydrofolate reductase (NADH): Cag_1108.
  (2R)-3-Sulfolactate <=> 3-Sulfopyruvate. (2R)-3-Sulfolactate + NAD+ <=> 3-Sulfopyruvate + NADH + H+ (R07136, EC 1.1.1.37). Catalysed by malate dehydrogenase: Cag_0862.
  L-Aspartate <=> 4-Phospho-L-aspartate. ATP + L-Aspartate <=> ADP + 4-Phospho-L-aspartate (R00480, EC 2.7.2.4). Catalysed by aspartate kinase: Cag_2023; bifunctional aspartokinase / homoserine dehydrogenase 1: Cag_0142.
  4-Phospho-L-aspartate <=> L-Aspartate 4-semialdehyde. L-Aspartate 4-semialdehyde + Orthophosphate + NADP+ <=> 4-Phospho-L-aspartate + NADPH + H+ (R02291, EC 1.2.1.11). Catalysed by aspartate-semialdehyde dehydrogenase: Cag_0282.
  D-Fructose 6-phosphate <=> D-Fructose 1,6-bisphosphate. ATP + D-Fructose 6-phosphate <=> ADP + D-Fructose 1,6-bisphosphate (R00756, EC 2.7.1.11). Catalysed by 6-phosphofructokinase 1: Cag_0879, Cag_1780.
  Adenylyl sulfate <=> 3'-Phosphoadenylyl sulfate. ATP + Adenylyl sulfate <=> ADP + 3'-Phosphoadenylyl sulfate (R00509, EC 2.7.1.25). Catalysed by adenylylsulfate kinase: Cag_0731.
  Thiosulfate <=> Tetrathionate. 2 Thiosulfate + Decylubiquinone <=> Tetrathionate + Decylubiquinol (R07177, EC 1.8.5.2). Catalysed by thiosulfate dehydrogenase (quinone) large subunit: Cag_1140.
  Thiosulfate <=> Sulfate. Thiosulfate + 5 H2O + 8 Ferricytochrome c <=> 2 Sulfate + 8 Ferrocytochrome c + 10 H+ (R10151). Catalysed by L-cysteine S-thiosulfotransferase: Cag_1925; L-cysteine S-thiosulfotransferase: Cag_1922; S-sulfosulfanyl-L-cysteine sulfohydrolase: Cag_1927; sulfur-oxidizing protein SoxY: Cag_1923; sulfur-oxidizing protein SoxZ: Cag_1924.
  Hydrogen sulfide <=> Sulfur. Hydrogen sulfide + 2 Ferricytochrome c <=> Sulfur + 2 Ferrocytochrome c + 2 H+ (R09499, EC 1.8.2.3). Catalysed by sulfide dehydrogenase [flavocytochrome c] flavoprotein chain: Cag_1921, Cag_2004; cytochrome subunit of sulfide dehydrogenase: Cag_2005.
  (Z)-But-2-ene-1,2,3-tricarboxylate <=> (2S,3R)-3-Hydroxybutane-1,2,3-tricarboxylate. (2S,3R)-3-Hydroxybutane-1,2,3-tricarboxylate <=> (Z)-But-2-ene-1,2,3-tricarboxylate + H2O (R04425, EC 4.2.1.99). Catalysed by aconitate hydratase 2 / 2-methylisocitrate dehydratase: Cag_1286.
  Acetaldehyde <=> Acetate. Acetaldehyde + NAD+ + H2O <=> Acetate + NADH + H+ (R00710, EC 1.2.1.3). Catalysed by aldehyde dehydrogenase (NAD+): Cag_1754.
  Acetylene <=> Ethylene. Acetylene + Reduced ferredoxin + 2 H+ + ATP + H2O <=> Ethylene + Oxidized ferredoxin + ADP + Orthophosphate (R05496, EC 1.18.6.1). Catalysed by nitrogenase molybdenum-iron protein alpha chain: Cag_1247; nitrogenase iron protein NifH: Cag_1244; nitrogenase molybdenum-iron protein beta chain: Cag_1248.
  Pyruvate <=> Acetyl-CoA. Pyruvate + CoA + NAD+ <=> Acetyl-CoA + CO2 + NADH + H+ (R00209, EC 1.2.1.104). Catalysed by dihydrolipoyl dehydrogenase: Cag_1276.
  Succinate semialdehyde <=> Succinate. Succinate semialdehyde + NAD+ + H2O <=> Succinate + NADH + H+ (R00713, EC 1.2.1.16). Catalysed by succinate-semialdehyde dehydrogenase / glutarate-semialdehyde dehydrogenase: Cag_0330.
  Succinate semialdehyde <=> Succinate. Succinate semialdehyde + NADP+ + H2O <=> Succinate + NADPH + H+ (R00714, EC 1.2.1.16, 1.2.1.79). Catalysed by succinate-semialdehyde dehydrogenase / glutarate-semialdehyde dehydrogenase: Cag_0330.
  Oxaloacetate <=> Phosphoenolpyruvate. GTP + Oxaloacetate <=> GDP + Phosphoenolpyruvate + CO2 (R00431, EC 4.1.1.32). Catalysed by phosphoenolpyruvate carboxykinase (GTP): Cag_2012.
  Oxaloacetate <=> Phosphoenolpyruvate. ITP + Oxaloacetate <=> IDP + Phosphoenolpyruvate + CO2 (R00726, EC 4.1.1.32). Catalysed by phosphoenolpyruvate carboxykinase (GTP): Cag_2012.
  L-Glutamate <=> L-Glutamine. 2 L-Glutamate + NADP+ <=> L-Glutamine + 2-Oxoglutarate + NADPH + H+ (R00114, EC 1.4.1.13). Catalysed by glutamate synthase (NADPH) large chain: Cag_0186; glutamate synthase (NADPH) small chain: Cag_0185, Cag_0537, Cag_0580.
  2-Oxoglutarate <=> Succinyl-CoA. 2-Oxoglutarate + CoA + NAD+ <=> Succinyl-CoA + CO2 + NADH + H+ (R08549, EC 1.2.1.105). Catalysed by dihydrolipoyl dehydrogenase: Cag_1276.
  L-Glutamate <=> L-Glutamyl-tRNA(Glu). tRNA(Glu) + L-Glutamate + ATP <=> L-Glutamyl-tRNA(Glu) + Diphosphate + AMP (R05578, EC 6.1.1.17). Catalysed by glutamyl-tRNA synthetase: Cag_0392.
  L-Glutamyl-tRNA(Glu) <=> (S)-4-Amino-5-oxopentanoate. L-Glutamyl-tRNA(Glu) + NADPH + H+ <=> (S)-4-Amino-5-oxopentanoate + tRNA(Glu) + NADP+ (R04109, EC 1.2.1.70). Catalysed by glutamyl-tRNA reductase: Cag_1516.
  (S)-4-Amino-5-oxopentanoate <=> 5-Aminolevulinate. 5-Aminolevulinate <=> (S)-4-Amino-5-oxopentanoate (R02272, EC 5.4.3.8). Catalysed by glutamate-1-semialdehyde 2,1-aminomutase: Cag_1968.
  5-Aminolevulinate <=> Porphobilinogen. 2 5-Aminolevulinate <=> Porphobilinogen + 2 H2O (R00036, EC 4.2.1.24). Catalysed by porphobilinogen synthase: Cag_1520.
  Porphobilinogen <=> Hydroxymethylbilane. 4 Porphobilinogen + H2O <=> Hydroxymethylbilane + 4 Ammonia (R00084, EC 2.5.1.61). Catalysed by hydroxymethylbilane synthase: Cag_1515.
  Hydroxymethylbilane <=> Uroporphyrinogen III. Hydroxymethylbilane <=> Uroporphyrinogen III + H2O (R03165, EC 4.2.1.75). Catalysed by uroporphyrinogen-III synthase: Cag_1514.
  Uroporphyrinogen III <=> Precorrin 2. 2 S-Adenosyl-L-methionine + Uroporphyrinogen III <=> 2 S-Adenosyl-L-homocysteine + Precorrin 2 (R03194, EC 2.1.1.107). Catalysed by uroporphyrin-III C-methyltransferase: Cag_1942.
  3-Phospho-D-glycerate <=> 3-Phosphonooxypyruvate. 3-Phospho-D-glycerate + NAD+ <=> 3-Phosphonooxypyruvate + NADH + H+ (R01513, EC 1.1.1.95). Catalysed by D-3-phosphoglycerate dehydrogenase / 2-oxoglutarate reductase: Cag_1377.
  D-Ribose 5-phosphate <=> 5-Phospho-alpha-D-ribose 1-diphosphate. ATP + D-Ribose 5-phosphate <=> AMP + 5-Phospho-alpha-D-ribose 1-diphosphate (R01049, EC 2.7.6.1). Catalysed by ribose-phosphate pyrophosphokinase: Cag_1155.
  L-Serine <=> O-Acetyl-L-serine. L-Serine + Acetyl-CoA <=> O-Acetyl-L-serine + CoA (R00586, EC 2.3.1.30). Catalysed by serine O-acetyltransferase: Cag_1261.
  Hydrogen sulfide + O-Acetyl-L-serine <=> Acetate + L-Cysteine. O-Acetyl-L-serine + Hydrogen sulfide <=> L-Cysteine + Acetate (R00897, EC 2.5.1.47). Catalysed by cysteine synthase: Cag_1258.
  L-Serine <=> 5,10-Methylenetetrahydromethanopterin. L-Serine + 5,6,7,8-Tetrahydromethanopterin <=> 5,10-Methylenetetrahydromethanopterin + Glycine + H2O (R09099, EC 2.1.2.1). Catalysed by glycine hydroxymethyltransferase: Cag_1789.
  2-Phospho-D-glycerate <=> 3-Phospho-D-glycerate (R01518, EC 5.4.2.11). Catalysed by 2,3-bisphosphoglycerate-dependent phosphoglycerate mutase: Cag_0187.
  alpha-D-Glucose 6-phosphate <=> beta-D-Fructose 6-phosphate (R02740, EC 5.3.1.9). Catalysed by glucose-6-phosphate isomerase: Cag_0612.
  L-Aspartate 4-semialdehyde <=> (2S,4S)-4-Hydroxy-2,3,4,5-tetrahydrodipicolinate. L-Aspartate 4-semialdehyde + Pyruvate <=> (2S,4S)-4-Hydroxy-2,3,4,5-tetrahydrodipicolinate + H2O (R10147, EC 4.3.3.7). Catalysed by 4-hydroxy-tetrahydrodipicolinate synthase: Cag_1734.
  Ammonia <=> L-Glutamine. ATP + L-Glutamate + Ammonia <=> ADP + Orthophosphate + L-Glutamine (R00253, EC 6.3.1.2). Catalysed by glutamine synthetase: Cag_1588.
  3'-Phosphoadenylyl sulfate <=> Adenylyl sulfate. 3'-Phosphoadenylyl sulfate + H2O <=> Adenylyl sulfate + Orthophosphate (R00508, EC 3.1.3.7). Catalysed by bifunctional oligoribonuclease and PAP phosphatase NrnA: Cag_0824.
  Hydrogen sulfide <=> Polysulfide. n Hydrogen sulfide + n Quinone <=> Polysulfide + n Hydroquinone (R10152, EC 1.8.5.4). Catalysed by sulfide:quinone oxidoreductase: Cag_0099, Cag_0882.
  Nitrogen <=> Ammonia. 16 ATP + Nitrogen + 8 Reduced ferredoxin + 8 H+ + 16 H2O <=> 16 Orthophosphate + 16 ADP + 8 Oxidized ferredoxin + 2 Ammonia + Hydrogen (R05185, EC 1.18.6.1). Catalysed by nitrogenase molybdenum-iron protein alpha chain: Cag_1247; nitrogenase iron protein NifH: Cag_1244; nitrogenase molybdenum-iron protein beta chain: Cag_1248.
  Thiosulfate <=> Hydrogen sulfide. Thiosulfate + Menaquinol <=> Sulfite + Hydrogen sulfide + Menaquinone (R10149, EC 1.8.5.5). Catalysed by thiosulfate reductase / polysulfide reductase chain A: Cag_0620.
  UDP-glucose <=> UDP-glucuronate. UDP-glucose + H2O + 2 NAD+ <=> UDP-glucuronate + 2 NADH + 2 H+ (R00286, EC 1.1.1.22). Catalysed by UDPglucose 6-dehydrogenase: Cag_0821.
  Trithionate <=> HSO3-. Trithionate + HO- + NAD+ + 2 H2O <=> 3 HSO3- + NADH + H+ (R00295, EC 1.8.1.22). Catalysed by dissimilatory sulfite reductase alpha subunit: Cag_1956; dissimilatory sulfite reductase beta subunit: Cag_1955; dissimilatory sulfite reductase flavoprotein subunit: Cag_1954.
  O-Phospho-L-serine <=> L-Serine. O-Phospho-L-serine + H2O <=> L-Serine + Orthophosphate (R00582, EC 3.1.3.3). Catalysed by phosphoserine phosphatase: Cag_0409.
  D-Fructose 1-phosphate <=> Glycerone phosphate. D-Fructose 1-phosphate <=> Glycerone phosphate + D-Glyceraldehyde (R02568, EC 4.1.2.13). Catalysed by fructose-bisphosphate aldolase, class II: Cag_0728.
  beta-D-Glucose <=> beta-D-Glucose 6-phosphate. ATP + beta-D-Glucose <=> ADP + beta-D-Glucose 6-phosphate (R01600, EC 2.7.1.2). Catalysed by glucokinase: Cag_0199.
  alpha-D-Glucose <=> alpha-D-Glucose 6-phosphate. ATP + alpha-D-Glucose <=> ADP + alpha-D-Glucose 6-phosphate (R01786, EC 2.7.1.2). Catalysed by glucokinase: Cag_0199.
  L-Homoserine <=> O-Phospho-L-homoserine. ATP + L-Homoserine <=> ADP + O-Phospho-L-homoserine (R01771, EC 2.7.1.39). Catalysed by homoserine kinase: Cag_0139.
  O-Phospho-L-homoserine <=> L-Threonine. O-Phospho-L-homoserine + H2O <=> L-Threonine + Orthophosphate (R01466, EC 4.2.3.1). Catalysed by threonine synthase: Cag_0138.
  L-Homoserine <=> L-Aspartate 4-semialdehyde. L-Homoserine + NAD+ <=> L-Aspartate 4-semialdehyde + NADH + H+ (R01773, EC 1.1.1.3). Catalysed by bifunctional aspartokinase / homoserine dehydrogenase 1: Cag_0142.
  L-Homoserine <=> L-Aspartate 4-semialdehyde. L-Homoserine + NADP+ <=> L-Aspartate 4-semialdehyde + NADPH + H+ (R01775, EC 1.1.1.3). Catalysed by bifunctional aspartokinase / homoserine dehydrogenase 1: Cag_0142.
  L-Homoserine <=> O-Succinyl-L-homoserine. Succinyl-CoA + L-Homoserine <=> CoA + O-Succinyl-L-homoserine (R01777, EC 2.3.1.46). Catalysed by homoserine O-acetyltransferase/O-succinyltransferase: Cag_1206.
  LL-2,6-Diaminoheptanedioate <=> meso-2,6-Diaminoheptanedioate (R02735, EC 5.1.1.7). Catalysed by diaminopimelate epimerase: Cag_0342.
  meso-2,6-Diaminoheptanedioate <=> L-Lysine. meso-2,6-Diaminoheptanedioate <=> L-Lysine + CO2 (R00451, EC 4.1.1.20). Catalysed by diaminopimelate decarboxylase: Cag_1109.
  D-Fructose <=> D-Fructose 1-phosphate. Protein N(pi)-phospho-L-histidine + D-Fructose <=> Protein histidine + D-Fructose 1-phosphate (R03232, EC 2.7.1.202). Catalysed by fructose PTS system EIIA component: Cag_1468.
  D-Allose 6-phosphate <=> D-Allulose 6-phosphate (R09030, EC 5.3.1.6). Catalysed by ribose 5-phosphate isomerase B: Cag_0901.
  2,3,4,5-Tetrahydrodipicolinate <=> (2S,4S)-4-Hydroxy-2,3,4,5-tetrahydrodipicolinate. 2,3,4,5-Tetrahydrodipicolinate + NAD+ + H2O <=> (2S,4S)-4-Hydroxy-2,3,4,5-tetrahydrodipicolinate + NADH + H+ (R04198, EC 1.17.1.8). Catalysed by 4-hydroxy-tetrahydrodipicolinate reductase: Cag_1805.
  2,3,4,5-Tetrahydrodipicolinate <=> (2S,4S)-4-Hydroxy-2,3,4,5-tetrahydrodipicolinate. 2,3,4,5-Tetrahydrodipicolinate + NADP+ + H2O <=> (2S,4S)-4-Hydroxy-2,3,4,5-tetrahydrodipicolinate + NADPH + H+ (R04199, EC 1.17.1.8). Catalysed by 4-hydroxy-tetrahydrodipicolinate reductase: Cag_1805.
  2,3,4,5-Tetrahydrodipicolinate <=> N-Succinyl-2-L-amino-6-oxoheptanedioate. Succinyl-CoA + 2,3,4,5-Tetrahydrodipicolinate + H2O <=> CoA + N-Succinyl-2-L-amino-6-oxoheptanedioate (R04365, EC 2.3.1.117). Catalysed by 2,3,4,5-tetrahydropyridine-2,6-dicarboxylate N-succinyltransferase: Cag_1990.
  N-Succinyl-LL-2,6-diaminoheptanedioate <=> N-Succinyl-2-L-amino-6-oxoheptanedioate. N-Succinyl-LL-2,6-diaminoheptanedioate + 2-Oxoglutarate <=> N-Succinyl-2-L-amino-6-oxoheptanedioate + L-Glutamate (R04475, EC 2.6.1.17). Catalysed by acetylornithine/N-succinyldiaminopimelate aminotransferase: Cag_0503.
  Chloroacetaldehyde <=> Chloroacetic acid. Chloroacetaldehyde + NAD+ + H2O <=> Chloroacetic acid + NADH + H+ (R05286, EC 1.2.1.3). Catalysed by aldehyde dehydrogenase (NAD+): Cag_1754.
  trans-3-Chloroallyl aldehyde <=> trans-3-Chloroacrylic acid. trans-3-Chloroallyl aldehyde + H2O <=> trans-3-Chloroacrylic acid + 2 H+ (R05237, EC 1.2.1.3). Catalysed by aldehyde dehydrogenase (NAD+): Cag_1754.
  cis-3-Chloroallyl aldehyde <=> cis-3-Chloroacrylic acid. cis-3-Chloroallyl aldehyde + H2O <=> cis-3-Chloroacrylic acid + 2 H+ (R05238, EC 1.2.1.3). Catalysed by aldehyde dehydrogenase (NAD+): Cag_1754.
  2,4-Diamino-6-hydroxylaminotoluene <=> 2,4,6-Triaminotoluene (R08035, EC 1.8.1.22). Catalysed by dissimilatory sulfite reductase alpha subunit: Cag_1956; dissimilatory sulfite reductase beta subunit: Cag_1955; dissimilatory sulfite reductase flavoprotein subunit: Cag_1954.

Other genes on the map:
  Cag_0981: conserved hypothetical protein [K27848; EC 2.3.1.318]

Modules complete in this genome:
  Pentose phosphate pathway (Pentose phosphate cycle) (M00004)
  Pentose phosphate pathway, oxidative phase, glucose-6P => ribulose-5P (M00006)
  Pentose phosphate pathway, non-oxidative phase, fructose-6P => ribose-5P (M00007)
  Sulfur oxidation, SOX system, thiosulfate => sulfate (M00595)
  Nitrogen fixation, nitrogen => ammonia (M00175)
  Sulfide oxidation, sulfide => sulfur (M00985)

Related pathways:
  Glycolysis / Gluconeogenesis; Citrate cycle (TCA cycle); Pentose phosphate pathway; Pentose and glucuronate interconversions; Fructose and mannose metabolism; Ascorbate and aldarate metabolism; Purine metabolism; Glycine, serine and threonine metabolism; Lysine biosynthesis; Lysine degradation; Tyrosine metabolism; Phenylalanine metabolism; Inositol phosphate metabolism; Pyruvate metabolism; Chloroalkane and chloroalkene degradation; Glyoxylate and dicarboxylate metabolism; Methane metabolism; Carbon fixation by Calvin cycle; Other carbon fixation pathways; Vitamin B6 metabolism; Nicotinate and nicotinamide metabolism; Nitrogen metabolism; Sulfur metabolism
